O-glycan degradation in Staphylococcus epidermidis NIHLM049
Subsystem of AGORA2 Staphylococcus epidermidis NIHLM049, a genome-scale metabolic model of Staphylococcus epidermidis NIHLM049, version 2.01. It holds 4 reactions and 1 gene.

1. GD1b synthase (GD1BS)
   CMP-N-acetyl-beta-neuraminate(2-) + ganglioside GM1 <-> CMP + GD1b + H+  (cytosol)
   Genes: HMPREF9987_RS04545

2. GD2 synthase (GD2S)
   N-Acetyl-D-galactosaminyl-1,4-beta-N-acetylneuraminyl-2,3-alpha-D- galactosyl-1,4-beta-D-glucosylceramide + CMP-N-acetyl-beta-neuraminate(2-) <-> CMP + GD2 + H+  (cytosol)
   Genes: HMPREF9987_RS04545

3. GQ1 synthase (GQ1S)
   CMP-N-acetyl-beta-neuraminate(2-) + GT1a <-> CMP + GQ1 + H+  (cytosol)
   Genes: HMPREF9987_RS04545

4. GT1b synthase (GT1BS)
   CMP-N-acetyl-beta-neuraminate(2-) + N-acetylneuraminosyl-D-galactosyl-N-acetyl-D-galactosaminyl-(N-acetylneuraminosyl)-D-galactosyl-D-glucosylceramide dianion <-> CMP + GT1b + H+  (cytosol)
   Genes: HMPREF9987_RS04545